Lipopolysaccharide biosynthesis in Vibrio cholerae O1 str. 2010EL-1786
Subsystem of Path2Models BMID000000140810, a genome-scale metabolic model of Vibrio cholerae O1 str. 2010EL-1786. It holds 21 reactions and 17 genes.
The model assigns no subsystems; reactions are grouped by the KEGG pathway of their KEGG reaction, so a group may be only a fragment of its pathway. Arrows are two-way because the pipeline did not curate directions.

reaction | equation | compartment | EC | gene rule | PMID
D-glycero-beta-D-manno-heptose-7-phosphate aldose-ketose-isomerase | sedoheptulose 7-phosphate(2-) <=> D-glycero-beta-D-manno-heptose 7-phosphate | intracellular | 5.3.1.28 | Vch1786_I1724 | -
ATP:D-glycero-beta-D-manno-heptose 7-phosphate 1-phosphotransferase | H(+) + D-glycero-beta-D-manno-heptose 1,7-bisphosphate + ADP <=> D-glycero-beta-D-manno-heptose 7-phosphate + ATP | intracellular | 2.7.1.167 | Vch1786_I1928 | -
D-glycero-beta-D-manno-heptose 1,7-bisphosphate 7-phosphohydrolase | D-glycero-beta-D-manno-heptose 1,7-bisphosphate + H2O <=> D-glycero-beta-D-manno-heptose 1-phosphate + phosphate | intracellular | 3.1.3.82 | Vch1786_I0414 | -
ATP:D-glycero-beta-D-manno-heptose 1-phosphate adenylyltransferase | H(+) + D-glycero-beta-D-manno-heptose 1-phosphate + ATP <=> diphosphate(3-) + ADP-D-glycero-D-manno-heptose(2-) | intracellular | 2.7.7.70 | Vch1786_I1928 | -
ADP-D-glycero-D-manno-heptose 6-epimerase | ADP-D-glycero-D-manno-heptose(2-) <=> ADP-L-glycero-beta-D-manno-heptose | intracellular | 5.1.3.20 | Vch1786_I2524 | -
CTP:3-deoxy-D-manno-octulosonate cytidylyltransferase | H(+) + diphosphate(3-) + CMP-3-deoxy-D-manno-octulosonate <=> CTP(3-) + 3-deoxy-D-manno-octulosonate | intracellular | 2.7.7.38 | Vch1786_I1367 | -
3-Deoxy-D-manno-octulosonate-8-phosphate 8-phosphohydrolase | phosphate + 3-deoxy-D-manno-octulosonate <=> 8-phosphonato-3-deoxy-D-manno-oct-2-ulosonate(3-) + H2O | intracellular | 3.1.3.45 | Vch1786_I2021 | -
phosphoenolpyruvate:D-arabinose-5-phosphate C-(1-carboxyvinyl)transferase (phosphate-hydrolysing, 2-carboxy-2-oxoethyl-forming) | D-arabinose 5-phosphate + H2O + phosphoenolpyruvate <=> 8-phosphonato-3-deoxy-D-manno-oct-2-ulosonate(3-) + phosphate | intracellular | 2.5.1.55, 4.1.2.16 | Vch1786_I1663 | -
R05075 | holo-[acyl-carrier protein] + Kdo2-lipid A(6-) <=> (KDO)2-(lauroyl)-lipid IVA + myristoyl-[acyl-carrier protein] | intracellular | 2.3.1.- | Vch1786_I2494 | -
R05146 | (KDO)2-(lauroyl)-lipid IVA + holo-[acyl-carrier protein] <=> a dodecanoyl-[acp] + (KDO)2-lipid IVA | intracellular | 2.3.1.- | Vch1786_I2495 | -
CMP-3-deoxy-D-manno-oct-2-ulosonate:(KDO)-lipid IVA 3-deoxy-D-manno-oct-2-ulosonate transferase | H(+) + CMP + (KDO)2-lipid IVA <=> (KDO)-lipid IVA + CMP-3-deoxy-D-manno-octulosonate | intracellular | 2.4.99.13 | Vch1786_I2517 | -
CMP-3-deoxy-D-manno-oct-2-ulosonate:lipid IVA 3-deoxy-D-manno-oct-2-ulosonate transferase | H(+) + (KDO)-lipid IVA + CMP <=> lipid IVA(4-) + CMP-3-deoxy-D-manno-octulosonate | intracellular | 2.4.99.12 | Vch1786_I2517 | -
ATP:2,3,2',3'-tetrakis(3-hydroxytetradecanoyl)-D-glucosaminyl-beta-D-1,6-glucosaminyl-alpha-phosphate 4-O'-phosphotransferase | H(+) + lipid IVA(4-) + ADP <=> lipid A disaccharide + ATP | intracellular | 2.7.1.130 | Vch1786_I1369 | -
UDP-2,3-bis(3-hydroxytetradecanoyl)glucosamine:2,3-bis-(3-hydroxytetradecanoyl)-alpha-D-glucosaminyl-1-phosphate 2,3-bis(3-hydroxytetradecanoyl)-glucosaminyltransferase | H(+) + lipid A disaccharide + UDP <=> UDP-2,3-bis(3-hydroxytetradecanoyl)-D-glucosamine(2-) + lipid X(2-) | intracellular | 2.4.1.182 | Vch1786_I1740 | -
UDP-2,3-bis[(3R)-3-hydroxymyristoyl]-alpha-D-glucosamine 2,3-bis[(3R)-3-hydroxymyristoyl]-beta-D-glucosaminyl 1-phosphate phosphohydrolase | 2 H(+) + lipid X(2-) + UMP(2-) <=> UDP-2,3-bis(3-hydroxytetradecanoyl)-D-glucosamine(2-) + H2O | intracellular | 3.6.1.54 | Vch1786_I1342 | -
(3R)-3-hydroxymyristoyl-[acyl-carrier protein]:UDP-3-O-[(3R)-3-hydroxymyristoyl]-alpha-D-glucosamine N-acetyltransferase | UDP-2,3-bis(3-hydroxytetradecanoyl)-D-glucosamine(2-) + holo-[acyl-carrier protein] <=> (3R)-3-Hydroxytetradecanoyl-[acyl-carrier protein] + UDP-3-O-[(3R)-3-hydroxytetradecanoyl]-D-glucosamine(1-) | intracellular | 2.3.1.191 | Vch1786_I1743 | -
(R)-3-Hydroxytetradecanoly-[acyl-carrier-protein]:UDP-N-acetyl-glucosamine 3-O-(3-hydroxytetradecanoyl)transferase | UDP-3-O-[(3R)-3-hydroxytetradecanoyl]-N-acetyl-alpha-D-glucosamine + holo-[acyl-carrier protein] <=> (3R)-3-Hydroxytetradecanoyl-[acyl-carrier protein] + UDP-N-acetyl-alpha-D-glucosamine(2-) | intracellular | 2.3.1.129 | Vch1786_I1741 | -
UDP-3-O-[(3R)-3-hydroxymyristoyl]-N-acetylglucosamine amidohydrolase | H2O + UDP-3-O-[(3R)-3-hydroxytetradecanoyl]-N-acetyl-alpha-D-glucosamine <=> UDP-3-O-[(3R)-3-hydroxytetradecanoyl]-D-glucosamine(1-) + acetate | intracellular | 3.5.1.108 | Vch1786_I1887 | -
ATP:(KDO)-lipid IVA 3-deoxy-alpha-D-manno-oct-2-ulopyranose 4-phosphotransferase | H(+) + 4-phospho-(KDO)-lipid IVA + ADP <=> (KDO)-lipid IVA + ATP | intracellular | 2.7.1.166 | Vch1786_I2510 | -
D-glycero-alpha-D-manno-heptose 1,7-bisphosphate 7-phosphohydrolase | H2O + D-glycero-alpha-D-manno-heptose 1,7-bisphosphate <=> D-glycero-alpha-D-manno-heptose 1-phosphate + phosphate | intracellular | 3.1.3.83 | Vch1786_I0414 | -
D-glycero-alpha-D-manno-heptose 7-phosphate aldose-ketose-isomerase | sedoheptulose 7-phosphate(2-) <=> D-glycero-alpha-D-manno-heptose 7-phosphate | intracellular | 5.3.1.28 | Vch1786_I1724 | -

Genes: Vch1786_I1367, Vch1786_I2021, Vch1786_I1369, Vch1786_I1740, Vch1786_I1724, Vch1786_I0414, Vch1786_I1928, Vch1786_I2495, Vch1786_I2494, Vch1786_I2517, Vch1786_I2524, Vch1786_I1342, Vch1786_I1663, Vch1786_I1743, Vch1786_I1887, Vch1786_I1741, Vch1786_I2510